AGORA2 Escherichia coli KTE121: Fatty acid synthesis
Organism: Escherichia coli KTE121
132 reactions and 13 genes.

- 10-methyl-trans-undec-2-enoyl-ACP + proton + Nicotinamide adenine dinucleotide - reduced -> 10-methyl-undecanoyl-ACP + Nicotinamide adenine dinucleotide in the cytosol. 10-methyl-trans-undec-2-enoyl-ACPNAD+ oxidoreductase (A-specific) (EC 1.3.1.9), encoded by A1Y9_RS21250. MetaNetX MNXR27722.
- 10-methyl-undecanoyl-ACP + proton + Malonyl-[acyl-carrier protein] -> 12-methyl-3-oxo-tridecanoyl-ACP + acyl carrier protein + Carbon dioxide in the cytosol. 10-methyl-undecanoyl-ACPmalonyl-[acyl-carrier-protein] C-acyltransferase (decarboxylating) (EC 2.3.1.41), encoded by A1Y9_RS22350 and A1Y9_RS22370. MetaNetX MNXR47572.
- 12-methyl-3-oxo-tridecanoyl-ACP + proton + Nicotinamide adenine dinucleotide phosphate - reduced <-> 12-methyl-3-hydroxy-tridecanoyl-ACP + Nicotinamide adenine dinucleotide phosphate in the cytosol. 12-methyl-3-oxo-tridecanoyl-ACPNADP+ oxidoreductase (EC 1.1.1.100), encoded by A1Y9_RS22360 or A1Y9_RS03745. MetaNetX MNXR27700.
- acyl carrier protein + Carbon dioxide + Water + Myristoyl-ACP (n-C14:0ACP) + 2 Nicotinamide adenine dinucleotide phosphate -> Dodecanoyl-ACP (n-C12:0ACP) + 3 proton + Malonyl-[acyl-carrier protein] + 2 Nicotinamide adenine dinucleotide phosphate - reduced in the cytosol. Fatty-acyl-ACP synthase (n-C14:0ACP), reversed, no gene assigned. MetaNetX MNXR55397.
- Dodecanoyl-ACP (n-C12:0ACP) + proton + Malonyl-[acyl-carrier protein] -> 3-Oxotetradecanoyl-[acyl-carrier protein] + acyl carrier protein + Carbon dioxide in the cytosol. 3-oxoacyl-[acyl-carrier-protein] synthase (n-C14:0) (EC 2.3.1.41), encoded by (A1Y9_RS22370 and A1Y9_RS22350) or A1Y9_RS15365. MetaNetX MNXR81382.
- 3-Oxotetradecanoyl-[acyl-carrier protein] + proton + Nicotinamide adenine dinucleotide phosphate - reduced <-> (R)-3-Hydroxytetradecanoyl-[acyl-carrier protein] + Nicotinamide adenine dinucleotide phosphate in the cytosol. 3-oxoacyl-[acyl-carrier-protein] reductase (n-C14:0) (EC 1.1.1.100), encoded by A1Y9_RS22360 or A1Y9_RS03745. MetaNetX MNXR68185.
- (R)-3-Hydroxytetradecanoyl-[acyl-carrier protein] -> Water + trans-Tetradec-2-enoyl-[acyl-carrier protein] in the cytosol. 3-hydroxyacyl-[acyl-carrier-protein] dehydratase (n-C14:0) (EC 4.2.1.59), no gene assigned. MetaNetX MNXR68170.
- proton + Nicotinamide adenine dinucleotide - reduced + trans-Tetradec-2-enoyl-[acyl-carrier protein] -> Myristoyl-ACP (n-C14:0ACP) + Nicotinamide adenine dinucleotide in the cytosol. enoyl-[acyl-carrier-protein] reductase (NADH) (n-C14:0) (EC 1.3.1.9), encoded by A1Y9_RS21250. MetaNetX MNXR68773.
- proton + Malonyl-[acyl-carrier protein] + Myristoyl-ACP (n-C14:0ACP) -> 3-Oxohexadecanoyl-[acyl-carrier protein] + acyl carrier protein + Carbon dioxide in the cytosol. 3-oxoacyl-[acyl-carrier-protein] synthase (n-C16:0) (EC 2.3.1.41), encoded by (A1Y9_RS22370 and A1Y9_RS22350) or A1Y9_RS15365. MetaNetX MNXR81383.
- 3-Oxohexadecanoyl-[acyl-carrier protein] + proton + Nicotinamide adenine dinucleotide phosphate - reduced <-> R-3-hydroxypalmitoyl-[acyl-carrier protein] + Nicotinamide adenine dinucleotide phosphate in the cytosol. 3-oxoacyl-[acyl-carrier-protein] reductase (n-C16:0) (EC 1.1.1.100), encoded by A1Y9_RS22360 or A1Y9_RS03745. MetaNetX MNXR68186.
- R-3-hydroxypalmitoyl-[acyl-carrier protein] -> Water + trans-Hexadec-2-enoyl-[acyl-carrier protein] in the cytosol. 3-hydroxyacyl-[acyl-carrier-protein] dehydratase (n-C16:0) (EC 4.2.1.59), no gene assigned. MetaNetX MNXR68172.
- proton + Nicotinamide adenine dinucleotide - reduced + trans-Hexadec-2-enoyl-[acyl-carrier protein] -> Nicotinamide adenine dinucleotide + Palmitoyl-ACP (n-C16:0ACP) in the cytosol. enoyl-[acyl-carrier-protein] reductase (NADH) (n-C16:0) (EC 1.3.1.9), encoded by A1Y9_RS21250. MetaNetX MNXR74372.
- proton + Malonyl-[acyl-carrier protein] + Palmitoyl-ACP (n-C16:0ACP) -> 3-Oxooctadecanoyl-[acyl-carrier protein] + acyl carrier protein + Carbon dioxide in the cytosol. 3-oxoacyl-[acyl-carrier-protein] synthase (n-C18:0) (EC 2.3.1.41), encoded by A1Y9_RS22350 and A1Y9_RS22370. MetaNetX MNXR79893.
- 3-Oxooctadecanoyl-[acyl-carrier protein] + proton + Nicotinamide adenine dinucleotide phosphate - reduced <-> (R)-3-Hydroxyoctadecanoyl-[acyl-carrier protein] + Nicotinamide adenine dinucleotide phosphate in the cytosol. 3-oxoacyl-[acyl-carrier-protein] reductase (n-C18:0) (EC 1.1.1.100), encoded by A1Y9_RS22360 or A1Y9_RS03745. MetaNetX MNXR27735.
- (R)-3-Hydroxyoctadecanoyl-[acyl-carrier protein] -> Water + trans-octadec-2-enoyl-[acyl-carrier protein] in the cytosol. 3-hydroxyacyl-[acyl-carrier-protein] dehydratase (n-C18:0) (EC 4.2.1.59), no gene assigned. MetaNetX MNXR27736.
- proton + Nicotinamide adenine dinucleotide - reduced + trans-octadec-2-enoyl-[acyl-carrier protein] -> Nicotinamide adenine dinucleotide + Octadecanoyl-ACP (n-C18:0ACP) in the cytosol. enoyl-[acyl-carrier-protein] reductase (NADH) (n-C18:0) (EC 1.3.1.9), encoded by A1Y9_RS21250. MetaNetX MNXR27738.
- proton + Malonyl-[acyl-carrier protein] + Octanoyl-ACP (n-C8:0ACP) -> 3-Oxodecanoyl-[acyl-carrier protein] + acyl carrier protein + Carbon dioxide in the cytosol. 3-oxoacyl-[acyl-carrier-protein] synthase (n-C10:0) (EC 2.3.1.41), encoded by (A1Y9_RS22350 and A1Y9_RS22370) or A1Y9_RS15365. MetaNetX MNXR81380.
- 3-Oxodecanoyl-[acyl-carrier protein] + proton + Nicotinamide adenine dinucleotide phosphate - reduced <-> (R)-3-Hydroxydecanoyl-[acyl-carrier protein] + Nicotinamide adenine dinucleotide phosphate in the cytosol. 3-oxoacyl-[acyl-carrier-protein] reductase (n-C10:0) (EC 1.1.1.100), encoded by A1Y9_RS03745 or A1Y9_RS22360. MetaNetX MNXR68183.
- (R)-3-Hydroxydecanoyl-[acyl-carrier protein] -> Water + trans-Dec-2-enoyl-[acyl-carrier protein] in the cytosol. 3-hydroxyacyl-[acyl-carrier-protein] dehydratase (n-C10:0) (EC 4.2.1.59), no gene assigned. MetaNetX MNXR68167.
- proton + Nicotinamide adenine dinucleotide - reduced + trans-Dec-2-enoyl-[acyl-carrier protein] -> Decanoyl-ACP (n-C10:0ACP) + Nicotinamide adenine dinucleotide in the cytosol. enoyl-[acyl-carrier-protein] reductase (NADH) (n-C10:0) (EC 1.3.1.9), encoded by A1Y9_RS21250. MetaNetX MNXR68768.
- Decanoyl-ACP (n-C10:0ACP) + proton + Malonyl-[acyl-carrier protein] -> 3-Oxododecanoyl-[acyl-carrier protein] + acyl carrier protein + Carbon dioxide in the cytosol. 3-oxoacyl-[acyl-carrier-protein] synthase (n-C12:0) (EC 2.3.1.41), encoded by (A1Y9_RS22350 and A1Y9_RS22370) or A1Y9_RS15365. MetaNetX MNXR81381.
- 3-Oxododecanoyl-[acyl-carrier protein] + proton + Nicotinamide adenine dinucleotide phosphate - reduced <-> (R)-3-Hydroxydodecanoyl-[acyl-carrier protein] + Nicotinamide adenine dinucleotide phosphate in the cytosol. 3-oxoacyl-[acyl-carrier-protein] reductase (n-C12:0) (EC 1.1.1.100), encoded by A1Y9_RS22360 or A1Y9_RS03745. MetaNetX MNXR68184.
- (R)-3-Hydroxydodecanoyl-[acyl-carrier protein] -> Water + trans-Dodec-2-enoyl-[acyl-carrier protein] in the cytosol. 3-hydroxyacyl-[acyl-carrier-protein] dehydratase (n-C12:0) (EC 4.2.1.59), no gene assigned. MetaNetX MNXR68168.
- proton + Nicotinamide adenine dinucleotide - reduced + trans-Dodec-2-enoyl-[acyl-carrier protein] -> Dodecanoyl-ACP (n-C12:0ACP) + Nicotinamide adenine dinucleotide in the cytosol. enoyl-[acyl-carrier-protein] reductase (NADH) (n-C12:0) (EC 1.3.1.9), encoded by A1Y9_RS21250. MetaNetX MNXR68770.
- 10-methyl-dodecanoyl-ACP + proton + Malonyl-[acyl-carrier protein] -> 12-methyl-3-oxo-tetra-decanoyl-ACP + acyl carrier protein + Carbon dioxide in the cytosol. 10-methyl-dodecanoyl-ACPmalonyl-[acyl-carrier-protein] C-acyltransferase (decarboxylating) (EC 2.3.1.41), encoded by A1Y9_RS22370 and A1Y9_RS22350. MetaNetX MNXR47558.
- 12-methyl-3-oxo-tetra-decanoyl-ACP + proton + Nicotinamide adenine dinucleotide phosphate - reduced <-> 12-methyl-3-hydroxy-tetra-decanoyl-ACP + Nicotinamide adenine dinucleotide phosphate in the cytosol. 12-methyl-3-oxo-tetra-decanoyl-ACPNADP+ oxidoreductase (EC 1.1.1.100), encoded by A1Y9_RS03745 or A1Y9_RS22360. MetaNetX MNXR27650.
- 12-methyl-3-hydroxy-tetra-decanoyl-ACP -> 12-methyl-trans-tetra-dec-2-enoyl-ACP + Water in the cytosol. 12-methyl-3-hydroxy-tetra-decanoyl-ACP hydro-lyase (EC 4.2.1.59), no gene assigned. MetaNetX MNXR27651.
- 12-methyl-trans-tetra-dec-2-enoyl-ACP + proton + Nicotinamide adenine dinucleotide - reduced -> 12-methyl-tetra-decanoyl-ACP + Nicotinamide adenine dinucleotide in the cytosol. 12-methyl-trans-tetra-dec-2-enoyl-ACPNAD+ oxidoreductase (A-specific) (EC 1.3.1.9), encoded by A1Y9_RS21250. MetaNetX MNXR27711.
- 12-methyl-tetra-decanoyl-ACP + proton + Malonyl-[acyl-carrier protein] -> 14-methyl-3-oxo-hexa-decanoyl-ACP + acyl carrier protein + Carbon dioxide in the cytosol. 12-methyl-tetra-decanoyl-ACPmalonyl-[acyl-carrier-protein] C-acyltransferase (decarboxylating) (EC 2.3.1.41), encoded by A1Y9_RS22350 and A1Y9_RS22370. MetaNetX MNXR47559.
- 14-methyl-3-oxo-hexa-decanoyl-ACP + proton + Nicotinamide adenine dinucleotide phosphate - reduced <-> 14-methyl-3-hydroxy-hexa-decanoyl-ACP + Nicotinamide adenine dinucleotide phosphate in the cytosol. 14-methyl-3-oxo-hexa-decanoyl-ACPNADP+ oxidoreductase (EC 1.1.1.100), encoded by A1Y9_RS03745 or A1Y9_RS22360. MetaNetX MNXR27654.
- 14-methyl-3-hydroxy-hexa-decanoyl-ACP -> 14-methyl-trans-hexa-dec-2-enoyl-ACP + Water in the cytosol. 14-methyl-3-hydroxy-hexa-decanoyl-ACP hydro-lyase (EC 4.2.1.59), no gene assigned. MetaNetX MNXR27655.
- 14-methyl-trans-hexa-dec-2-enoyl-ACP + proton + Nicotinamide adenine dinucleotide - reduced -> 14-methyl-hexa-decanoyl-ACP + Nicotinamide adenine dinucleotide in the cytosol. 14-methyl-trans-hexa-dec-2-enoyl-ACPNAD+ oxidoreductase (A-specific) (EC 1.3.1.9), encoded by A1Y9_RS21250. MetaNetX MNXR27712.
- 11-methyl-dodecanoyl-ACP + proton + Malonyl-[acyl-carrier protein] -> 13-methyl-3-oxo-tetra-decanoyl-ACP + acyl carrier protein + Carbon dioxide in the cytosol. 11-methyl-dodecanoyl-ACPmalonyl-[acyl-carrier-protein] C-acyltransferase (decarboxylating) (EC 2.3.1.41), encoded by A1Y9_RS22350 and A1Y9_RS22370. MetaNetX MNXR47565.
- 13-methyl-3-oxo-tetra-decanoyl-ACP + proton + Nicotinamide adenine dinucleotide phosphate - reduced <-> 13-methyl-3-hydroxy-tetra-decanoyl-ACP + Nicotinamide adenine dinucleotide phosphate in the cytosol. 13-methyl-3-oxo-tetra-decanoyl-ACPNADP+ oxidoreductase (EC 1.1.1.100), encoded by A1Y9_RS03745 or A1Y9_RS22360. MetaNetX MNXR27675.
- 13-methyl-3-hydroxy-tetra-decanoyl-ACP -> 13-methyl-trans-tetra-dec-2-enoyl-ACP + Water in the cytosol. 13-methyl-3-hydroxy-tetra-decanoyl-ACP hydro-lyase (EC 4.2.1.59), no gene assigned. MetaNetX MNXR27676.
- 13-methyl-trans-tetra-dec-2-enoyl-ACP + proton + Nicotinamide adenine dinucleotide - reduced -> 13-methyl-tetra-decanoyl-ACP + Nicotinamide adenine dinucleotide in the cytosol. 13-methyl-trans-tetra-dec-2-enoyl-ACPNAD+ oxidoreductase (A-specific) (EC 1.3.1.9), encoded by A1Y9_RS21250. MetaNetX MNXR27717.
- 13-methyl-tetra-decanoyl-ACP + proton + Malonyl-[acyl-carrier protein] -> 15-methyl-3-oxo-hexa-decanoyl-ACP + acyl carrier protein + Carbon dioxide in the cytosol. 13-methyl-tetra-decanoyl-ACPmalonyl-[acyl-carrier-protein] C-acyltransferase (decarboxylating) (EC 2.3.1.41), encoded by A1Y9_RS22370 and A1Y9_RS22350. MetaNetX MNXR47566.
- 15-methyl-3-oxo-hexa-decanoyl-ACP + proton + Nicotinamide adenine dinucleotide phosphate - reduced <-> 15-methyl-3-hydroxy-hexa-decanoyl-ACP + Nicotinamide adenine dinucleotide phosphate in the cytosol. 15-methyl-3-oxo-hexa-decanoyl-ACPNADP+ oxidoreductase (EC 1.1.1.100), encoded by A1Y9_RS03745 or A1Y9_RS22360. MetaNetX MNXR27679.
- 15-methyl-3-hydroxy-hexa-decanoyl-ACP -> 15-methyl-trans-hexa-dec-2-enoyl-ACP + Water in the cytosol. 15-methyl-3-hydroxy-hexa-decanoyl-ACP hydro-lyase (EC 4.2.1.59), no gene assigned. MetaNetX MNXR27680.
- 15-methyl-trans-hexa-dec-2-enoyl-ACP + proton + Nicotinamide adenine dinucleotide - reduced -> 15-methyl-hexa-decanoyl-ACP + Nicotinamide adenine dinucleotide in the cytosol. 15-methyl-trans-hexa-dec-2-enoyl-ACPNAD+ oxidoreductase (A-specific) (EC 1.3.1.9), encoded by A1Y9_RS21250. MetaNetX MNXR27718.
- 12-methyl-tridecanoyl-ACP + proton + Malonyl-[acyl-carrier protein] -> 14-methyl-3-oxo-pentadecanoyl-ACP + acyl carrier protein + Carbon dioxide in the cytosol. 12-methyl-tridecanoyl-ACPmalonyl-[acyl-carrier-protein] C-acyltransferase (decarboxylating) (EC 2.3.1.41), encoded by A1Y9_RS22350 and A1Y9_RS22370. MetaNetX MNXR47573.
- 14-methyl-3-oxo-pentadecanoyl-ACP + proton + Nicotinamide adenine dinucleotide phosphate - reduced <-> 14-methyl-3-hydroxy-pentadecanoyl-ACP + Nicotinamide adenine dinucleotide phosphate in the cytosol. 14-methyl-3-oxo-pentadecanoyl-ACPNADP+ oxidoreductase (EC 1.1.1.100), encoded by A1Y9_RS03745 or A1Y9_RS22360. MetaNetX MNXR27704.
- 2-methylpropionyl-ACP,isobutyryl-ACP + proton + Malonyl-[acyl-carrier protein] -> 4-methyl-3-oxo-pentanoyl-ACP + acyl carrier protein + Carbon dioxide in the cytosol. 2-methylpropionyl-ACPmalonyl-[acyl-carrier-protein] C-acyltransferase (decarboxylating) (EC 2.3.1.41), encoded by A1Y9_RS22350 and A1Y9_RS22370. MetaNetX MNXR47568.
- 4-methyl-3-oxo-pentanoyl-ACP + proton + Nicotinamide adenine dinucleotide phosphate - reduced <-> 4-methyl-3-hydroxy-pentanoyl-ACP + Nicotinamide adenine dinucleotide phosphate in the cytosol. 4-methyl-3-oxo-pentanoyl-ACPNADP+ oxidoreductase (EC 1.1.1.100), encoded by A1Y9_RS22360 or A1Y9_RS03745. MetaNetX MNXR27684.
- 3-methylbutanoyl-ACP,isovaleryl-ACP + proton + Malonyl-[acyl-carrier protein] -> 5-methyl-3-oxo-hexanoyl-ACP + acyl carrier protein + Carbon dioxide in the cytosol. 3-methylbutanoyl-ACPmalonyl-[acyl-carrier-protein] C-acyltransferase (decarboxylating) (EC 2.3.1.41), encoded by A1Y9_RS22350 and A1Y9_RS22370. MetaNetX MNXR47561.
- 5-methyl-3-oxo-hexanoyl-ACP + proton + Nicotinamide adenine dinucleotide phosphate - reduced <-> 5-methyl-3-hydroxy-hexanoyl-ACP + Nicotinamide adenine dinucleotide phosphate in the cytosol. 5-methyl-3-oxo-hexanoyl-ACPNADP+ oxidoreductase (EC 1.1.1.100), encoded by A1Y9_RS22360 or A1Y9_RS03745. MetaNetX MNXR27659.
- 5-methyl-3-hydroxy-hexanoyl-ACP -> 5-methyl-trans-hex-2-enoyl-ACP + Water in the cytosol. 5-methyl-3-hydroxy-hexanoyl-ACP hydro-lyase (EC 4.2.1.59), no gene assigned. MetaNetX MNXR27660.
- 5-methyl-trans-hex-2-enoyl-ACP + proton + Nicotinamide adenine dinucleotide - reduced -> 5-methyl-hexanoyl-ACP + Nicotinamide adenine dinucleotide in the cytosol. 5-methyl-trans-hex-2-enoyl-ACPNAD+ oxidoreductase (A-specific) (EC 1.3.1.9), encoded by A1Y9_RS21250. MetaNetX MNXR27713.
- 5-methyl-hexanoyl-ACP + proton + Malonyl-[acyl-carrier protein] -> 7-methyl-3-oxo-octanoyl-ACP + acyl carrier protein + Carbon dioxide in the cytosol. 5-methyl-hexanoyl-ACPmalonyl-[acyl-carrier-protein] C-acyltransferase (decarboxylating) (EC 2.3.1.41), encoded by A1Y9_RS22370 and A1Y9_RS22350. MetaNetX MNXR47562.
- 7-methyl-3-oxo-octanoyl-ACP + proton + Nicotinamide adenine dinucleotide phosphate - reduced <-> 7-methyl-3-hydroxy-octanoyl-ACP + Nicotinamide adenine dinucleotide phosphate in the cytosol. 7-methyl-3-oxo-octanoyl-ACPNADP+ oxidoreductase (EC 1.1.1.100), encoded by A1Y9_RS03745 or A1Y9_RS22360. MetaNetX MNXR27663.
- 7-methyl-3-hydroxy-octanoyl-ACP -> 7-methyl-trans-oct-2-enoyl-ACP + Water in the cytosol. 7-methyl-3-hydroxy-octanoyl-ACP hydro-lyase (EC 4.2.1.59), no gene assigned. MetaNetX MNXR27664.
- 7-methyl-trans-oct-2-enoyl-ACP + proton + Nicotinamide adenine dinucleotide - reduced -> 7-methyl-octanoyl-ACP + Nicotinamide adenine dinucleotide in the cytosol. 7-methyl-trans-oct-2-enoyl-ACPNAD+ oxidoreductase (A-specific) (EC 1.3.1.9), encoded by A1Y9_RS21250. MetaNetX MNXR27714.
- 7-methyl-octanoyl-ACP + proton + Malonyl-[acyl-carrier protein] -> 9-methyl-3-oxo-decanoyl-ACP + acyl carrier protein + Carbon dioxide in the cytosol. 7-methyl-octanoyl-ACPmalonyl-[acyl-carrier-protein] C-acyltransferase (decarboxylating) (EC 2.3.1.41), encoded by A1Y9_RS22350 and A1Y9_RS22370. MetaNetX MNXR47563.
- 9-methyl-3-oxo-decanoyl-ACP + proton + Nicotinamide adenine dinucleotide phosphate - reduced <-> 9-methyl-3-hydroxy-decanoyl-ACP + Nicotinamide adenine dinucleotide phosphate in the cytosol. 9-methyl-3-oxo-decanoyl-ACPNADP+ oxidoreductase (EC 1.1.1.100), encoded by A1Y9_RS22360 or A1Y9_RS03745. MetaNetX MNXR27667.
- 9-methyl-3-hydroxy-decanoyl-ACP -> 9-methyl-trans-dec-2-enoyl-ACP + Water in the cytosol. 9-methyl-3-hydroxy-decanoyl-ACP hydro-lyase (EC 4.2.1.59), no gene assigned. MetaNetX MNXR27668.
- 9-methyl-trans-dec-2-enoyl-ACP + proton + Nicotinamide adenine dinucleotide - reduced -> 9-methyl-decanoyl-ACP + Nicotinamide adenine dinucleotide in the cytosol. 9-methyl-trans-dec-2-enoyl-ACPNAD+ oxidoreductase (A-specific) (EC 1.3.1.9), encoded by A1Y9_RS21250. MetaNetX MNXR27715.
- 9-methyl-decanoyl-ACP + proton + Malonyl-[acyl-carrier protein] -> 11-methyl-3-oxo-dodecanoyl-ACP + acyl carrier protein + Carbon dioxide in the cytosol. 9-methyl-decanoyl-ACPmalonyl-[acyl-carrier-protein] C-acyltransferase (decarboxylating) (EC 2.3.1.41), encoded by A1Y9_RS22350 and A1Y9_RS22370. MetaNetX MNXR47564.
- 11-methyl-3-oxo-dodecanoyl-ACP + proton + Nicotinamide adenine dinucleotide phosphate - reduced <-> 11-methyl-3-hydroxy-dodecanoyl-ACP + Nicotinamide adenine dinucleotide phosphate in the cytosol. 11-methyl-3-oxo-dodecanoyl-ACPNADP+ oxidoreductase (EC 1.1.1.100), encoded by A1Y9_RS03745 or A1Y9_RS22360. MetaNetX MNXR27671.
- 11-methyl-3-hydroxy-dodecanoyl-ACP -> 11-methyl-trans-dodec-2-enoyl-ACP + Water in the cytosol. 11-methyl-3-hydroxy-dodecanoyl-ACP hydro-lyase (EC 4.2.1.59), no gene assigned. MetaNetX MNXR27672.
- 11-methyl-trans-dodec-2-enoyl-ACP + proton + Nicotinamide adenine dinucleotide - reduced -> 11-methyl-dodecanoyl-ACP + Nicotinamide adenine dinucleotide in the cytosol. 11-methyl-trans-dodec-2-enoyl-ACPNAD+ oxidoreductase (A-specific) (EC 1.3.1.9), encoded by A1Y9_RS21250. MetaNetX MNXR27716.
- 2-methylbutanoyl-ACP,2-methylbutyryl-ACP + proton + Malonyl-[acyl-carrier protein] -> 4-methyl-3-oxo-hexanoyl-ACP + acyl carrier protein + Carbon dioxide in the cytosol. 4-methyl-3-oxo-hexanoyl-ACPmalonyl-[acyl-carrier-protein] C-acyltransferase (decarboxylating) (EC 2.3.1.41), encoded by A1Y9_RS22350 and A1Y9_RS22370. MetaNetX MNXR47554.
- 4-methyl-3-oxo-hexanoyl-ACP + proton + Nicotinamide adenine dinucleotide phosphate - reduced <-> 4-methyl-3-hydroxy-hexanoyl-ACP + Nicotinamide adenine dinucleotide phosphate in the cytosol. 4-methyl-3-oxo-hexanoyl-ACPNADP+ oxidoreductase (EC 1.1.1.100), encoded by A1Y9_RS03745 or A1Y9_RS22360. MetaNetX MNXR27634.
- 4-methyl-3-hydroxy-hexanoyl-ACP -> 4-methyl-trans-hex-2-enoyl-ACP + Water in the cytosol. 4-methyl-3-hydroxy-hexanoyl-ACP hydro-lyase (EC 4.2.1.59), no gene assigned. MetaNetX MNXR27635.
- 4-methyl-trans-hex-2-enoyl-ACP + proton + Nicotinamide adenine dinucleotide - reduced -> 4-methyl-hexanoyl-ACP + Nicotinamide adenine dinucleotide in the cytosol. 4-methyl-trans-hex-2-enoyl-ACPNAD+ oxidoreductase (A-specific) (EC 1.3.1.9), encoded by A1Y9_RS21250. MetaNetX MNXR27707.
- 4-methyl-hexanoyl-ACP + proton + Malonyl-[acyl-carrier protein] -> 6-methyl-3-oxo-octanoyl-ACP + acyl carrier protein + Carbon dioxide in the cytosol. 4-methyl-hexanoyl-ACPmalonyl-[acyl-carrier-protein] C-acyltransferase (decarboxylating) (EC 2.3.1.41), encoded by A1Y9_RS22350 and A1Y9_RS22370. MetaNetX MNXR47555.
- 6-methyl-3-oxo-octanoyl-ACP + proton + Nicotinamide adenine dinucleotide phosphate - reduced <-> 6-methyl-3-hydroxy-octanoyl-ACP + Nicotinamide adenine dinucleotide phosphate in the cytosol. 6-methyl-3-oxo-octanoyl-ACPNADP+ oxidoreductase (EC 1.1.1.100), encoded by A1Y9_RS22360 or A1Y9_RS03745. MetaNetX MNXR27638.
- 6-methyl-3-hydroxy-octanoyl-ACP -> 6-methyl-trans-oct-2-enoyl-ACP + Water in the cytosol. 6-methyl-3-hydroxy-octanoyl-ACP hydro-lyase (EC 4.2.1.59), no gene assigned. MetaNetX MNXR27639.
- 6-methyl-trans-oct-2-enoyl-ACP + proton + Nicotinamide adenine dinucleotide - reduced -> 6-methyl-octanoyl-ACP + Nicotinamide adenine dinucleotide in the cytosol. 6-methyl-trans-oct-2-enoyl-ACPNAD+ oxidoreductase (A-specific) (EC 1.3.1.9), encoded by A1Y9_RS21250. MetaNetX MNXR27708.
- 6-methyl-octanoyl-ACP + proton + Malonyl-[acyl-carrier protein] -> 8-methyl-3-oxo-decanoyl-ACP + acyl carrier protein + Carbon dioxide in the cytosol. 6-methyl-octanoyl-ACPmalonyl-[acyl-carrier-protein] C-acyltransferase (decarboxylating) (EC 2.3.1.41), encoded by A1Y9_RS22350 and A1Y9_RS22370. MetaNetX MNXR47556.
- 8-methyl-3-oxo-decanoyl-ACP + proton + Nicotinamide adenine dinucleotide phosphate - reduced <-> 8-methyl-3-hydroxy-decanoyl-ACP + Nicotinamide adenine dinucleotide phosphate in the cytosol. 8-methyl-3-oxo-decanoyl-ACPNADP+ oxidoreductase (EC 1.1.1.100), encoded by A1Y9_RS03745 or A1Y9_RS22360. MetaNetX MNXR27642.
- 8-methyl-3-hydroxy-decanoyl-ACP -> 8-methyl-trans-dec-2-enoyl-ACP + Water in the cytosol. 8-methyl-3-hydroxy-decanoyl-ACP hydro-lyase (EC 4.2.1.59), no gene assigned. MetaNetX MNXR27643.
- 8-methyl-trans-dec-2-enoyl-ACP + proton + Nicotinamide adenine dinucleotide - reduced -> 8-methyl-decanoyl-ACP + Nicotinamide adenine dinucleotide in the cytosol. 8-methyl-trans-dec-2-enoyl-ACPNAD+ oxidoreductase (A-specific) (EC 1.3.1.9), encoded by A1Y9_RS21250. MetaNetX MNXR27709.
- 8-methyl-decanoyl-ACP + proton + Malonyl-[acyl-carrier protein] -> 10-methyl-3-oxo-dodecanoyl-ACP + acyl carrier protein + Carbon dioxide in the cytosol. 8-methyl-decanoyl-ACPmalonyl-[acyl-carrier-protein] C-acyltransferase (decarboxylating) (EC 2.3.1.41), encoded by A1Y9_RS22370 and A1Y9_RS22350. MetaNetX MNXR47557.
- 10-methyl-3-oxo-dodecanoyl-ACP + proton + Nicotinamide adenine dinucleotide phosphate - reduced <-> 10-methyl-3-hydroxy-dodecanoyl-ACP + Nicotinamide adenine dinucleotide phosphate in the cytosol. 10-methyl-3-oxo-dodecanoyl-ACPNADP+ oxidoreductase (EC 1.1.1.100), encoded by A1Y9_RS03745 or A1Y9_RS22360. MetaNetX MNXR27646.
- 10-methyl-3-hydroxy-dodecanoyl-ACP -> 10-methyl-trans-dodec-2-enoyl-ACP + Water in the cytosol. 10-methyl-3-hydroxy-dodecanoyl-ACP hydro-lyase (EC 4.2.1.59), no gene assigned. MetaNetX MNXR27647.
- 10-methyl-trans-dodec-2-enoyl-ACP + proton + Nicotinamide adenine dinucleotide - reduced -> 10-methyl-dodecanoyl-ACP + Nicotinamide adenine dinucleotide in the cytosol. 10-methyl-trans-dodec-2-enoyl-ACPNAD+ oxidoreductase (A-specific) (EC 1.3.1.9), encoded by A1Y9_RS21250. MetaNetX MNXR27710.
- 4-methyl-pentanoyl-ACP + proton + Malonyl-[acyl-carrier protein] -> 6-methyl-3-oxo-heptanoyl-ACP + acyl carrier protein + Carbon dioxide in the cytosol. 4-methyl-pentanoyl-ACPmalonyl-[acyl-carrier-protein] C-acyltransferase (decarboxylating) (EC 2.3.1.41), encoded by A1Y9_RS22350 and A1Y9_RS22370. MetaNetX MNXR47569.
- 6-methyl-3-oxo-heptanoyl-ACP + proton + Nicotinamide adenine dinucleotide phosphate - reduced <-> 6-methyl-3-hydroxy-heptanoyl-ACP + Nicotinamide adenine dinucleotide phosphate in the cytosol. 6-methyl-3-oxo-heptanoyl-ACPNADP+ oxidoreductase (EC 1.1.1.100), encoded by A1Y9_RS03745 or A1Y9_RS22360. MetaNetX MNXR27688.
- Butyryl-ACP (n-C4:0ACP) + proton + Malonyl-[acyl-carrier protein] -> 3-Oxohexanoyl-[acyl-carrier protein] + acyl carrier protein + Carbon dioxide in the cytosol. 3-oxoacyl-[acyl-carrier-protein] synthase (n-C6:0) (EC 2.3.1.41), encoded by (A1Y9_RS22350 and A1Y9_RS22370) or A1Y9_RS15365. MetaNetX MNXR81385.
- 3-Oxohexanoyl-[acyl-carrier protein] + proton + Nicotinamide adenine dinucleotide phosphate - reduced <-> (R)-3-Hydroxyhexanoyl-[acyl-carrier protein] + Nicotinamide adenine dinucleotide phosphate in the cytosol. 3-oxoacyl-[acyl-carrier-protein] reductase (n-C6:0) (EC 1.1.1.100), encoded by A1Y9_RS22360 or A1Y9_RS03745. MetaNetX MNXR68190.
- (R)-3-Hydroxyhexanoyl-[acyl-carrier protein] -> Water + trans-Hex-2-enoyl-[acyl-carrier protein] in the cytosol. 3-hydroxyacyl-[acyl-carrier-protein] dehydratase (n-C6:0) (EC 4.2.1.59), no gene assigned. MetaNetX MNXR68177.
- proton + Nicotinamide adenine dinucleotide - reduced + trans-Hex-2-enoyl-[acyl-carrier protein] -> Hexanoyl-ACP (n-C6:0ACP) + Nicotinamide adenine dinucleotide in the cytosol. enoyl-[acyl-carrier-protein] reductase (NADH) (n-C6:0) (EC 1.3.1.9), encoded by A1Y9_RS21250. MetaNetX MNXR68780.
- proton + Hexanoyl-ACP (n-C6:0ACP) + Malonyl-[acyl-carrier protein] -> 3-Oxooctanoyl-[acyl-carrier protein] + acyl carrier protein + Carbon dioxide in the cytosol. 3-oxoacyl-[acyl-carrier-protein] synthase (n-C8:0) (EC 2.3.1.41), encoded by (A1Y9_RS22350 and A1Y9_RS22370) or A1Y9_RS15365. MetaNetX MNXR81386.
- 3-Oxooctanoyl-[acyl-carrier protein] + proton + Nicotinamide adenine dinucleotide phosphate - reduced <-> (R)-3-Hydroxyoctanoyl-[acyl-carrier protein] + Nicotinamide adenine dinucleotide phosphate in the cytosol. 3-oxoacyl-[acyl-carrier-protein] reductase (n-C8:0) (EC 1.1.1.100), encoded by A1Y9_RS03745 or A1Y9_RS22360. MetaNetX MNXR68191.
- (R)-3-Hydroxyoctanoyl-[acyl-carrier protein] -> Water + trans-Oct-2-enoyl-[acyl-carrier protein] in the cytosol. 3-hydroxyacyl-[acyl-carrier-protein] dehydratase (n-C8:0) (EC 4.2.1.59), no gene assigned. MetaNetX MNXR68178.
- proton + Nicotinamide adenine dinucleotide - reduced + trans-Oct-2-enoyl-[acyl-carrier protein] -> Nicotinamide adenine dinucleotide + Octanoyl-ACP (n-C8:0ACP) in the cytosol. enoyl-[acyl-carrier-protein] reductase (NADH) (n-C8:0) (EC 1.3.1.9), encoded by A1Y9_RS21250. MetaNetX MNXR68782.
- 6-methyl-heptanoyl-ACP + proton + Malonyl-[acyl-carrier protein] -> 8-methyl-3-oxo-nonanoyl-ACP + acyl carrier protein + Carbon dioxide in the cytosol. 6-methyl-heptanoyl-ACPmalonyl-[acyl-carrier-protein] C-acyltransferase (decarboxylating) (EC 2.3.1.41), encoded by A1Y9_RS22370 and A1Y9_RS22350. MetaNetX MNXR47570.
- 8-methyl-3-oxo-nonanoyl-ACP + proton + Nicotinamide adenine dinucleotide phosphate - reduced <-> 8-methyl-3-hydroxy-nonanoyl-ACP + Nicotinamide adenine dinucleotide phosphate in the cytosol. 8-methyl-3-oxo-nonanoyl-ACPNADP+ oxidoreductase (EC 1.1.1.100), encoded by A1Y9_RS03745 or A1Y9_RS22360. MetaNetX MNXR27692.
- 8-methyl-nonanoyl-ACP + proton + Malonyl-[acyl-carrier protein] -> 10-methyl-3-oxo-undecanoyl-ACP + acyl carrier protein + Carbon dioxide in the cytosol. 8-methyl-nonanoyl-ACPmalonyl-[acyl-carrier-protein] C-acyltransferase (decarboxylating) (EC 2.3.1.41), encoded by A1Y9_RS22370 and A1Y9_RS22350. MetaNetX MNXR47571.
- 10-methyl-3-oxo-undecanoyl-ACP + proton + Nicotinamide adenine dinucleotide phosphate - reduced <-> 10-methyl-3-hydroxy-undecanoyl-ACP + Nicotinamide adenine dinucleotide phosphate in the cytosol. 10-methyl-3-oxo-undecanoyl-ACPNADP+ oxidoreductase (EC 1.1.1.100), encoded by A1Y9_RS03745 or A1Y9_RS22360. MetaNetX MNXR27696.
- Acetyl-ACP + proton + Malonyl-[acyl-carrier protein] -> acyl carrier protein + Acetoacetyl-ACP + Carbon dioxide in the cytosol. beta-ketoacyl-ACP synthase (EC 2.3.1.41), encoded by (A1Y9_RS22370 and A1Y9_RS22350) or A1Y9_RS15365. MetaNetX MNXR83172.
- Acetoacetyl-ACP + proton + Nicotinamide adenine dinucleotide phosphate - reduced <-> (3R)-3-Hydroxyacyl-[acyl-carrier protein] + Nicotinamide adenine dinucleotide phosphate in the cytosol. 3-oxoacyl-[acyl-carrier-protein] reductase (n-C4:0) (EC 1.1.1.100), encoded by A1Y9_RS03745 or A1Y9_RS22360. MetaNetX MNXR74285.
- (3R)-3-Hydroxyacyl-[acyl-carrier protein] -> But-2-enoyl-[acyl-carrier protein] + Water in the cytosol. 3-hydroxyacyl-[acyl-carrier-protein] dehydratase (n-C4:0) (EC 4.2.1.59), no gene assigned. MetaNetX MNXR71008.
- But-2-enoyl-[acyl-carrier protein] + proton + Nicotinamide adenine dinucleotide - reduced -> Butyryl-ACP (n-C4:0ACP) + Nicotinamide adenine dinucleotide in the cytosol. enoyl-[acyl-carrier-protein] reductase (NADH) (n-C4:0) (EC 1.3.1.9), encoded by A1Y9_RS21250.
- 12-methyl-trans-tridec-2-enoyl-ACP + proton + Nicotinamide adenine dinucleotide - reduced -> 12-methyl-tridecanoyl-ACP + Nicotinamide adenine dinucleotide in the cytosol. 12-methyl-trans-tridec-2-enoyl-ACPNAD+ oxidoreductase (A-specific) (EC 1.3.1.9), encoded by A1Y9_RS21250. MetaNetX MNXR27723.
- 14-methyl-trans-pentadec-2-enoyl-ACP + proton + Nicotinamide adenine dinucleotide - reduced -> 14-methyl-pentadecanoyl-ACP + Nicotinamide adenine dinucleotide in the cytosol. 14-methyl-trans-pentadec-2-enoyl-ACPNAD+ oxidoreductase (A-specific) (EC 1.3.1.9), encoded by A1Y9_RS21250. MetaNetX MNXR27724.
- 4-methyl-trans-pent-2-enoyl-ACP + proton + Nicotinamide adenine dinucleotide - reduced -> 4-methyl-pentanoyl-ACP + Nicotinamide adenine dinucleotide in the cytosol. 4-methyl-trans-pent-2-enoyl-ACPNAD+ oxidoreductase (A-specific) (EC 1.3.1.9), encoded by A1Y9_RS21250. MetaNetX MNXR27719.
- 6-methyl-trans-hept-2-enoyl-ACP + proton + Nicotinamide adenine dinucleotide - reduced -> 6-methyl-heptanoyl-ACP + Nicotinamide adenine dinucleotide in the cytosol. 6-methyl-trans-hept-2-enoyl-ACPNAD+ oxidoreductase (A-specific) (EC 1.3.1.9), encoded by A1Y9_RS21250. MetaNetX MNXR27720.
- 8-methyl-trans-non-2-enoyl-ACP + proton + Nicotinamide adenine dinucleotide - reduced -> 8-methyl-nonanoyl-ACP + Nicotinamide adenine dinucleotide in the cytosol. 8-methyl-trans-non-2-enoyl-ACPNAD+ oxidoreductase (A-specific) (EC 1.3.1.9), encoded by A1Y9_RS21250. MetaNetX MNXR27721.
- 2-Methylprop-2-enoyl-CoA + Water -> (S)-3-Hydroxyisobutyryl-CoA in the cytosol. 3-hydroxyacyl-CoA dehydratase (3-hydroxyisobutyryl-CoA) (EC 4.2.1.17), encoded by A1Y9_RS06765 or A1Y9_RS15280. MetaNetX MNXR32870.
- 2-methylcrotonoyl-CoA(4-) + Water <-> (2S,3S)-3-hydroxy-2-methylbutanoyl-CoA(4-) in the cytosol. 2-Methylprop-2-enoyl-CoA (2-Methylbut-2-enoyl-CoA) (EC 4.2.1.17), encoded by A1Y9_RS15280 or A1Y9_RS06765. MetaNetX MNXR1873.
- (2S,3S)-3-hydroxy-2-methylbutanoyl-CoA(4-) + Nicotinamide adenine dinucleotide <-> 2-methylacetoacetyl-CoA(4-) + proton + Nicotinamide adenine dinucleotide - reduced in the cytosol. 3-hydroxyacyl-CoA dehydrogenase (2-Methylacetoacetyl-CoA) (EC 1.1.1.35), encoded by (unknown gene and (A1Y9_RS06765 or A1Y9_RS15280)) or (A1Y9_RS06765 or A1Y9_RS15280). MetaNetX MNXR2909.
- ATP + Coenzyme A + tetradecanoate (n-C14:0) -> AMP + Diphosphate + Tetradecanoyl-CoA (n-C14:0CoA) in the cytosol. Fatty-Acid- Coenzyme A Ligase (Tetradecanoate) (EC 6.2.1.3), encoded by WP_001295492.1 or A1Y9_RS18405.
- ATP + Coenzyme A + Hexadecanoate (n-C16:0) -> AMP + Palmitoyl-CoA (n-C16:0CoA) + Diphosphate in the cytosol. C160 Fatty Acid Activation (EC 6.2.1.3), encoded by A1Y9_RS18405 or WP_001295492.1.
- ATP + Coenzyme A + Hexadecenoate (n-C16:1) <-> AMP + Hexadecenoyl-CoA (n-C16:1CoA) + Diphosphate in the cytosol. Fatty-Acid- Coenzyme A Ligase (Hexadecenoate), encoded by WP_001295492.1 or A1Y9_RS18405. MetaNetX MNXR99156.
- ATP + Coenzyme A + octadecanoate (n-C18:0) -> AMP + Diphosphate + Stearoyl-CoA (n-C18:0CoA) in the cytosol. C180 Fatty Acid Activation (EC 6.2.1.3), encoded by A1Y9_RS18405 or WP_001295492.1.
- ATP + Coenzyme A + octadecenoate (n-C18:1) -> AMP + Octadecenoyl-CoA (n-C18:1CoA) + Diphosphate in the cytosol. C181 Fatty Acid Activation (EC 6.2.1.3), encoded by WP_001295492.1 or A1Y9_RS18405.
- ATP + Coenzyme A + Fatty acid (Anteiso-C15:0) <-> fa4coa,Anteiso-C15:0 CoA Anteisopentadecanoyl-CoA + AMP + Diphosphate in the cytosol. fatty-acid--CoA ligase (ANTEISO15) (EC 6.2.1.3), encoded by A1Y9_RS18405 or WP_001295492.1. MetaNetX MNXR27602.
- ATP + Coenzyme A + Fatty acid (Anteiso-C17:0) <-> fa12coa,Anteiso-C17:0 CoA Anteisoheptadecanoyl-CoA + AMP + Diphosphate in the cytosol. fatty-acid--CoA ligase (ANTEISO17) (EC 6.2.1.3), encoded by A1Y9_RS18405 or WP_001295492.1. MetaNetX MNXR27605.
- ATP + Coenzyme A + Fatty acid (Iso-C14:0) <-> AMP + fa1coa,Iso-C14:0 CoA Isotetradecanoyl-CoA + Diphosphate in the cytosol. fatty-acid--CoA ligase (ISO14) (EC 6.2.1.3), encoded by WP_001295492.1 or A1Y9_RS18405. MetaNetX MNXR27601.
- ATP + Coenzyme A + Fatty acid (Iso-C15:0) <-> AMP + fa3coa,Iso-C15:0 CoA Isopentadecanoyl-CoA + Diphosphate in the cytosol. fatty-acid--CoA ligase (ISO15) (EC 6.2.1.3), encoded by WP_001295492.1 or A1Y9_RS18405. MetaNetX MNXR27603.
- ATP + Coenzyme A + Fatty acid (iso-C16:0) <-> AMP + fa6coa,Iso-C16:0 CoA Isohexadecanoyl-CoA + Diphosphate in the cytosol. fatty-acid--CoA ligase (ISO16) (EC 6.2.1.3), encoded by WP_001295492.1 or A1Y9_RS18405. MetaNetX MNXR27604.
- ATP + Coenzyme A + Fatty acid (Iso-C17:0) <-> AMP + fa11coa, Iso-C17:0 CoA Isoheptadecanoyl-CoA + Diphosphate in the cytosol. fatty-acid--CoA ligase (ISO17) (EC 6.2.1.3), encoded by WP_001295492.1 or A1Y9_RS18405. MetaNetX MNXR27606.
- Acetoacetyl-CoA + proton + Nicotinamide adenine dinucleotide - reduced <-> (S)-3-hydroxybutanoyl-CoA(4-) + Nicotinamide adenine dinucleotide in the cytosol. 3-hydroxyacyl-CoA dehydrogenase (acetoacetyl-CoA) (EC 1.1.1.35), encoded by ((A1Y9_RS15280 or A1Y9_RS06765) and unknown gene) or (A1Y9_RS15280 or A1Y9_RS06765). MetaNetX MNXR2899.
- (S)-3-hydroxybutanoyl-CoA(4-) <-> crotonoyl-CoA(4-) + Water in the cytosol. 3-hydroxyacyl-CoA dehydratase (3-hydroxybutanoyl-CoA) (EC 4.2.1.17), encoded by A1Y9_RS06765 or A1Y9_RS15280. MetaNetX MNXR1863.
- 3-Oxohexanoyl-CoA + proton + Nicotinamide adenine dinucleotide - reduced <-> (S)-3-Hydroxyhexanoyl-CoA + Nicotinamide adenine dinucleotide in the cytosol. 3-hydroxyacyl-CoA dehydrogenase (3-oxohexanoyl-CoA) (EC 1.1.1.35), encoded by (unknown gene and (A1Y9_RS15280 or A1Y9_RS06765)) or (A1Y9_RS06765 or A1Y9_RS15280). MetaNetX MNXR2901.
- 3-Oxooctanoyl-CoA + proton + Nicotinamide adenine dinucleotide - reduced <-> (S)-3-Hydroxyoctanoyl-CoA + Nicotinamide adenine dinucleotide in the cytosol. 3-hydroxyacyl-CoA dehydrogenase (3-oxooctanoyl-CoA) (EC 1.1.1.35), encoded by (unknown gene and (A1Y9_RS15280 or A1Y9_RS06765)) or (A1Y9_RS15280 or A1Y9_RS06765). MetaNetX MNXR2902.
- (S)-3-Hydroxyoctanoyl-CoA <-> Water + trans-Oct-2-enoyl-CoA in the cytosol. 3-hydroxyacyl-CoA dehydratase (3-hydroxyoctanoyl-CoA) (EC 4.2.1.17), encoded by A1Y9_RS06765 or A1Y9_RS15280. MetaNetX MNXR1867.
- 3-Oxodecanoyl-CoA + proton + Nicotinamide adenine dinucleotide - reduced <-> (S)-3-Hydroxydecanoyl-CoA + Nicotinamide adenine dinucleotide in the cytosol. 3-hydroxyacyl-CoA dehydrogenase (3-oxodecanoyl-CoA) (EC 1.1.1.35), encoded by (unknown gene and (A1Y9_RS15280 or A1Y9_RS06765)) or (A1Y9_RS15280 or A1Y9_RS06765). MetaNetX MNXR2903.
- (S)-3-Hydroxydecanoyl-CoA <-> trans-Dec-2-enoyl-CoA + Water in the cytosol. 3-hydroxyacyl-CoA dehydratase (3-hydroxydecanoyl-CoA) (EC 4.2.1.17), encoded by A1Y9_RS06765 or A1Y9_RS15280. MetaNetX MNXR1868.
- 3-Oxododecanoyl-CoA + proton + Nicotinamide adenine dinucleotide - reduced <-> (S)-3-Hydroxydodecanoyl-CoA + Nicotinamide adenine dinucleotide in the cytosol. 3-hydroxyacyl-CoA dehydrogenase (3-oxododecanoyl-CoA) (EC 1.1.1.35), encoded by ((A1Y9_RS15280 or A1Y9_RS06765) and unknown gene) or (A1Y9_RS06765 or A1Y9_RS15280). MetaNetX MNXR2904.
- (S)-3-Hydroxydodecanoyl-CoA <-> trans-Dodec-2-enoyl-CoA + Water in the cytosol. 3-hydroxyacyl-CoA dehydratase (3-hydroxydodecanoyl-CoA) (EC 4.2.1.17), encoded by A1Y9_RS06765 or A1Y9_RS15280. MetaNetX MNXR1869.
- 3-Oxotetradecanoyl-CoA + proton + Nicotinamide adenine dinucleotide - reduced <-> (S)-3-Hydroxytetradecanoyl-CoA + Nicotinamide adenine dinucleotide in the cytosol. 3-hydroxyacyl-CoA dehydrogenase (3-oxotetradecanoyl-CoA) (EC 1.1.1.35), encoded by ((A1Y9_RS06765 or A1Y9_RS15280) and unknown gene) or (A1Y9_RS15280 or A1Y9_RS06765). MetaNetX MNXR2905.
- (S)-3-Hydroxytetradecanoyl-CoA <-> Water + trans-Tetradec-2-enoyl-CoA in the cytosol. 3-hydroxyacyl-CoA dehydratase (3-hydroxytetradecanoyl-CoA) (EC 4.2.1.17), encoded by A1Y9_RS06765 or A1Y9_RS15280. MetaNetX MNXR1870.
- 3-oxopalmitoyl-CoA(4-) + proton + Nicotinamide adenine dinucleotide - reduced <-> (S)-3-Hydroxyhexadecanoyl-CoA + Nicotinamide adenine dinucleotide in the cytosol. 3-hydroxyacyl-CoA dehydrogenase (3-oxohexadecanoyl-CoA) (EC 1.1.1.35), encoded by (unknown gene and (A1Y9_RS06765 or A1Y9_RS15280)) or (A1Y9_RS06765 or A1Y9_RS15280). MetaNetX MNXR2906.
- (S)-3-Hydroxyhexadecanoyl-CoA <-> Water + trans-Hexadec-2-enoyl-CoA in the cytosol. 3-hydroxyacyl-CoA dehydratase (3-hydroxyhexadecanoyl-CoA) (EC 4.2.1.17), encoded by A1Y9_RS15280 or A1Y9_RS06765. MetaNetX MNXR1871.
- (3S)-3-Hydroxyadipyl-CoA + Nicotinamide adenine dinucleotide -> proton + Nicotinamide adenine dinucleotide - reduced + 3-Oxoadipyl-CoA in the cytosol. 3-hydroxyadipyl-CoA dehydrogenase (NADH) (EC 1.1.1.35), encoded by (unknown gene and (A1Y9_RS06765 or A1Y9_RS15280)) or (A1Y9_RS15280 or A1Y9_RS06765). MetaNetX MNXR60328.
- docosanoylcoa + Water <-> Coenzyme A + Behenic acid + proton in the cytosol. Palmitoyl Coenzyme A Hydrolase, encoded by WP_001550703.1 or A1Y9_RS16220 or A1Y9_RS01950. MetaNetX MNXR103463.
- Water + tetracosanoyl-CoA (n-C24:0CoA) <-> Coenzyme A + proton + lignocerate in the cytosol. Palmitoyl Coenzyme A Hydrolase (EC 3.1.2.2), encoded by WP_001550703.1 or A1Y9_RS01950 or A1Y9_RS16220.
- Water + nervonyl coenzyme A <-> Coenzyme A + proton + nervonate in the cytosol. RE3237, encoded by A1Y9_RS16220 or A1Y9_RS01950 or WP_001550703.1. MetaNetX MNXR103843.
- 11-cis-eicosenoyl-CoA + Water <-> Eicosenoic acid + Coenzyme A + proton in the cytosol. RE3238, encoded by A1Y9_RS16220 or A1Y9_RS01950 or WP_001550703.1. MetaNetX MNXR103844.
- cis-13-docosenoyl-CoA + Water <-> Coenzyme A + docosenoic acid (C22:1) + proton in the cytosol. RE3239, encoded by WP_001550703.1 or A1Y9_RS01950 or A1Y9_RS16220. MetaNetX MNXR103845.

Genes: A1Y9_RS03745, A1Y9_RS22360, A1Y9_RS22350, A1Y9_RS22370, A1Y9_RS15365, A1Y9_RS21250, A1Y9_RS06765, A1Y9_RS15280, WP_001295492.1, A1Y9_RS18405, WP_001550703.1, A1Y9_RS16220, A1Y9_RS01950